One subsystem of Path2Models BMID000000140312, a genome-scale metabolic model of Brachyspira hyodysenteriae (strain ATCC 49526 / WA1): 28 reactions and 31 genes.
The model assigns no subsystems; reactions are grouped by the KEGG pathway of their KEGG reaction, so a group may be only a fragment of its pathway. Arrows are two-way because the pipeline did not curate directions.

1. L-serine hydro-lyase [adding 1-C-(indol-3-yl)glycerol 3-phosphate; L-tryptophan and glyceraldehyde-3-phosphate-forming], EC 4.2.1.20
   H2O + D-glyceraldehyde 3-phosphate + L-tryptophan zwitterion <-> L-serine + (1S,2R)-1-C-(indol-3-yl)glycerol 3-phosphate(2-)  (intracellular)
   Genes: BHWA1_00772 or MetaCyc_GJI7_770_MONOMER

2. 1-(2-Carboxyphenylamino)-1-deoxy-D-ribulose-5-phosphate carboxy-lyase(cyclizing), EC 4.1.1.48
   H(+) + 1-(2-carboxylatophenylamino)-1-deoxy-D-ribulose 5-phosphate(3-) <-> CO(2) + H2O + (1S,2R)-1-C-(indol-3-yl)glycerol 3-phosphate(2-)  (intracellular)

3. (1S,2R)-1-C-(indol-3-yl)glycerol 3-phosphate D-glyceraldehyde-3-phosphate-lyase, EC 4.1.2.8, 4.2.1.20
   indole + D-glyceraldehyde 3-phosphate <-> (1S,2R)-1-C-(indol-3-yl)glycerol 3-phosphate(2-)  (intracellular)
   Genes: MetaCyc_GJI7_770_MONOMER

4. prephenate hydro-lyase (decarboxylating; phenylpyruvate-forming), EC 1.3.1.12, 4.2.1.51, 4.2.1.91
   H(+) + prephenate <-> CO(2) + H2O + keto-phenylpyruvate  (intracellular)
   Genes: BHWA1_02423 or MetaCyc_GJI7_2409_MONOMER

5. L-arogenate hydro-lyase (decarboxylating; L-phenylalanine-forming), EC 4.2.1.51, 4.2.1.91
   H(+) + L-arogenate(1-) <-> CO(2) + H2O + L-phenylalanine  (intracellular)
   Genes: BHWA1_02423

6. Prephenate:NADP+ oxidoreductase(decarboxylating), EC 1.3.1.13, 1.3.1.43
   CO(2) + 3-(4-hydroxyphenyl)pyruvate + NADPH <-> NADP(+) + prephenate  (intracellular)
   Genes: MetaCyc_GJI7_717_MONOMER

7. Shikimate:NADP+ 3-oxidoreductase, EC 1.1.1.25, 1.1.1.282
   H(+) + NADPH + 3-Dehydroshikimate <-> NADP(+) + shikimate  (intracellular)
   Genes: BHWA1_01175 or MetaCyc_GJI7_1169_MONOMER

8. ATP:shikimate 3-phosphotransferase, EC 2.7.1.71
   H(+) + 3-phosphoshikimate + ADP <-> ATP + shikimate  (intracellular)
   Genes: BHWA1_02424 or MetaCyc_GJI7_2410_MONOMER

9. Shikimate:pyrroloquinoline-quinone 3-oxidoreductase, EC 1.1.5.8, 1.1.99.25
   3-Dehydroshikimate + pyrroloquinoline quinol(3-) <-> pyrroloquinoline quinone + shikimate  (intracellular)
   Genes: BHWA1_01175

10. shikimate:NAD+ 3-oxidoreductase, EC 1.1.1.-, 1.1.1.25, 1.1.1.282
   H(+) + NADH(2-) + 3-Dehydroshikimate <-> shikimate + NAD(+)  (intracellular)
   Genes: BHWA1_01175

11. L-phenylalanine:NAD+ oxidoreductase (deaminating), EC 1.4.1.20, 1.4.1.9
   H2O + NAD(+) + L-phenylalanine <-> H(+) + NADH(2-) + NH4(+) + keto-phenylpyruvate  (intracellular)
   Genes: BHWA1_00946 or BHWA1_00947 or BHWA1_01658 or BHWA1_02069

12. Prephenate:NAD+ oxidoreductase(decarboxylating), EC 1.3.1.12, 1.3.1.43, 1.3.1.52
   prephenate + NAD(+) <-> NADH(2-) + CO(2) + 3-(4-hydroxyphenyl)pyruvate  (intracellular)
   Genes: MetaCyc_GJI7_717_MONOMER

13. L-tyrosine:2-oxoglutarate aminotransferase, EC 2.6.1.1, 2.6.1.5, 2.6.1.57, 2.6.1.9
   2-oxoglutarate + L-tyrosine zwitterion <-> 3-(4-hydroxyphenyl)pyruvate + L-glutamate  (intracellular)
   Genes: BHWA1_00946 or BHWA1_00947 or BHWA1_01658 or BHWA1_02069

14. L-Tyrosine:oxygen oxidoreductase (deaminating), EC 1.4.3.2
   H(+) + H2O + dioxygen + L-tyrosine zwitterion <-> H(+) + NH4(+) + 3-(4-hydroxyphenyl)pyruvate + hydrogen peroxide  (intracellular)
   Genes: BHWA1_00946 or BHWA1_00947 or BHWA1_01658 or BHWA1_02069

15. L-tyrosine:pyruvate aminotransferase, EC 2.6.1.58
   pyruvate + L-tyrosine zwitterion <-> 3-(4-hydroxyphenyl)pyruvate + L-alanine zwitterion  (intracellular)
   Genes: BHWA1_00946 or BHWA1_00947 or BHWA1_01658 or BHWA1_02069

16. L-phenylalanine:pyruvate aminotransferase, EC 2.6.1.58
   pyruvate + L-phenylalanine <-> keto-phenylpyruvate + L-alanine zwitterion  (intracellular)
   Genes: BHWA1_00946 or BHWA1_00947 or BHWA1_01658 or BHWA1_02069

17. L-Phenylalanine:2-oxoglutarate aminotransferase, EC 2.6.1.1, 2.6.1.24, 2.6.1.42, 2.6.1.5, 2.6.1.57, 2.6.1.58, 2.6.1.60, 2.6.1.7, 2.6.1.9
   2-oxoglutarate + L-phenylalanine <-> keto-phenylpyruvate + L-glutamate  (intracellular)
   Genes: BHWA1_01658 or BHWA1_02069 or BHWA1_00946 or BHWA1_00947 or MetaCyc_GJI7_943_MONOMER or MetaCyc_GJI7_944_MONOMER

18. Chorismate pyruvate-lyase (amino-accepting), EC 4.1.3.27
   H(+) + anthranilate + pyruvate + L-glutamate <-> chorismate(2-) + L-glutamine zwitterion  (intracellular)
   Genes: MetaCyc_GJI7_2566_MONOMER

19. 5-O-(1-Carboxyvinyl)-3-phosphoshikimate phosphate-lyase (chorismate-forming), EC 4.2.3.5
   chorismate(2-) + phosphate <-> 5-O-(1-carboxylatovinyl)-3-phosphonatoshikimate  (intracellular)
   Genes: BHWA1_01410 or MetaCyc_GJI7_1403_MONOMER

20. Phosphoenolpyruvate:3-phosphoshikimate 5-O-(1-carboxyvinyl)-transferase, EC 2.5.1.19
   3-phosphoshikimate + phosphoenolpyruvate <-> 5-O-(1-carboxylatovinyl)-3-phosphonatoshikimate + phosphate  (intracellular)
   Genes: BHWA1_00798 or MetaCyc_GJI7_796_MONOMER

21. Chorismate pyruvatemutase, EC 5.4.99.5
   chorismate(2-) <-> prephenate  (intracellular)
   Genes: BHWA1_02423 or MetaCyc_GJI7_2409_MONOMER

22. L-Phenylalanine:oxygen oxidoreductase (deaminating), EC 1.4.3.2
   H2O + dioxygen + L-phenylalanine <-> NH4(+) + keto-phenylpyruvate + hydrogen peroxide  (intracellular)
   Genes: BHWA1_00946 or BHWA1_00947 or BHWA1_01658 or BHWA1_02069

23. L-serine hydro-lyase (adding indole; L-tryptophan-forming), EC 4.2.1.122, 4.2.1.20
   H2O + L-tryptophan zwitterion <-> indole + L-serine  (intracellular)
   Genes: BHWA1_00772 or MetaCyc_GJI7_770_MONOMER

24. Phosphoenolpyruvate:D-erythrose-4-phosphate C-(1-carboxyvinyl)transferase (phosphate hydrolysing, 2-carboxy-2-oxoethyl-forming), EC 2.5.1.54, 4.1.2.15
   H2O + D-erythrose 4-phosphate(2-) + phosphoenolpyruvate <-> 7-phospho-2-dehydro-3-deoxy-D-arabino-heptonate + phosphate  (intracellular)
   Genes: BHWA1_00578 or BHWA1_02403 or MetaCyc_GJI7_577_MONOMER or MetaCyc_GJI7_2389_MONOMER

25. 2-Dehydro-3-deoxy-D-arabino-heptonate 7-phosphate phosphate-lyase (cyclyzing), EC 4.2.3.4, 4.6.1.3
   (-)-3-dehydroquinate + phosphate <-> 7-phospho-2-dehydro-3-deoxy-D-arabino-heptonate  (intracellular)
   Genes: BHWA1_02555 or MetaCyc_GJI7_2540_MONOMER

26. 3-Dehydroquinate hydro-lyase, EC 4.2.1.10
   H2O + 3-Dehydroshikimate <-> (-)-3-dehydroquinate  (intracellular)
   Genes: BHWA1_00617 or BHWA1_01176 or MetaCyc_GJI7_616_MONOMER or MetaCyc_GJI7_1170_MONOMER

27. N-(5-Phospho-D-ribosyl)anthranilate:pyrophosphate phosphoribosyl-transferase, EC 2.4.2.18
   anthranilate + 5-phosphoribosyl diphosphate <-> diphosphate(3-) + N-(5-phosphonato-beta-D-ribosyl)anthranilate  (intracellular)

28. N-(5-Phospho-beta-D-ribosyl)anthranilate ketol-isomerase, EC 5.3.1.24
   N-(5-phosphonato-beta-D-ribosyl)anthranilate <-> 1-(2-carboxylatophenylamino)-1-deoxy-D-ribulose 5-phosphate(3-)  (intracellular)
   Genes: MetaCyc_GJI7_2249_MONOMER

Genes: BHWA1_00772, MetaCyc_GJI7_770_MONOMER, BHWA1_00946, BHWA1_00947, BHWA1_01658, BHWA1_02069, MetaCyc_GJI7_943_MONOMER, MetaCyc_GJI7_944_MONOMER, BHWA1_00578, BHWA1_02403, MetaCyc_GJI7_577_MONOMER, MetaCyc_GJI7_2389_MONOMER, BHWA1_01410, MetaCyc_GJI7_1403_MONOMER, BHWA1_02423, MetaCyc_GJI7_2409_MONOMER, BHWA1_00798, MetaCyc_GJI7_796_MONOMER, BHWA1_02424, MetaCyc_GJI7_2410_MONOMER, BHWA1_01175, MetaCyc_GJI7_1169_MONOMER, BHWA1_00617, BHWA1_01176, MetaCyc_GJI7_616_MONOMER, MetaCyc_GJI7_1170_MONOMER, BHWA1_02555, MetaCyc_GJI7_2540_MONOMER, MetaCyc_GJI7_2566_MONOMER, MetaCyc_GJI7_2249_MONOMER, MetaCyc_GJI7_717_MONOMER

Subsystem: Phenylalanine, tyrosine and tryptophan biosynthesis